One subsystem of blankName (saracardoso/Metabolic_Models), a genome-scale metabolic model of Homo sapiens: 4034 reactions and 586 genes (part 17 of 21).

- Hexanoate (N-C6:0) [cytosol] -> Hexanoate (N-C6:0) [extracellular]. Transport of Hexanoate (N-C6:0), Extracellular, no gene assigned. Closed in the default model.
- Hexanoate (N-C6:0) [peroxisome] -> Hexanoate (N-C6:0) [cytosol]. Transport of Hexanoate (N-C6:0), Peroxisome, no gene assigned. Closed in the default model.
- phenylacetaldehyde [cytosol] -> phenylacetaldehyde [mitochondria]. Intracellular Transport of Pacald, no gene assigned. Closed in the default model.
- L-Homocystine [cytosol] <-> L-Homocystine [extracellular]. Transport of Homocystine, no gene assigned.
- 3 3-methoxytyramine [cytosol] + 2 ATP [cytosol] + 2 H2O [cytosol] -> 2 ADP [cytosol] + 2 H+ [cytosol] + 2 Pi [cytosol] + 3 3-methoxytyramine [extracellular]. 3-Methoxytyramine Secretion via Secretory Vesicle (ATP Driven), no gene assigned. PMID 21749716.
- homocysteine [extracellular] <-> homocysteine [cytosol]. Homocysteine Transport, Extracellular, no gene assigned. PMID 21749716.
- H+ [extracellular] -> H+ [cytosol]. Proton Diffusion, no gene assigned. PMID 21749716. Closed in the default model.
- thiamin-P [extracellular] -> thiamin-P [cytosol]. Thiamine Monophosphate Transport (Passive - Red Blood Cell), no gene assigned. PMID 21749716. Closed in the default model.
- core 4 [Golgi apparatus] -> core 4 [extracellular]. Core4 (Mucin O-Glycan) Export, no gene assigned. PMID 25901891. Closed in the default model.
- core 5 [Golgi apparatus] -> core 5 [extracellular]. Core5 (Mucin O-Glycan) Export, no gene assigned. PMID 25901891. Closed in the default model.
- core 7 [Golgi apparatus] -> core 7 [extracellular]. Core7 (Mucin O-Glycan) Export, no gene assigned. PMID 25901891. Closed in the default model.
- core 8 [Golgi apparatus] -> core 8 [extracellular]. Core8 (Mucin O-Glycan) Export, no gene assigned. PMID 25901891. Closed in the default model.
- disialyl-T antigen [Golgi apparatus] -> disialyl-T antigen [extracellular]. Dst_Antigen (Mucin O-Glycan) Export, no gene assigned. PMID 25901891.
- de-Fuc form of PA6 (wo peptide linkage) [extracellular] -> de-Fuc form of PA6 (wo peptide linkage) [cytosol]. De-Fuc Form of Pa6 (W/O Peptide Linkage) Transport, Lysosome to Extracellular, no gene assigned. PMID 25901891. Closed in the default model.
- sialyl-Tn antigen [Golgi apparatus] -> sialyl-Tn antigen [extracellular]. Stn_Antigen (Mucin O-Glycan) Export, no gene assigned. PMID 25901891.
- F1alpha [extracellular] -> F1alpha [lysosome]. Transport of F1Alpha, Lysosomal (EC 6.2.1.2), no gene assigned. Closed in the default model.
- F1alpha [extracellular] -> F1alpha [Golgi apparatus]. Transport of F1Alpha, Golgi Apparatus, no gene assigned. Closed in the default model.
- F1alpha [Golgi apparatus] -> F1alpha [lysosome]. MAR08259, no gene assigned. Closed in the default model.
- glcnac-alpha-1,4-core 1 [Golgi apparatus] -> glcnac-alpha-1,4-core 1 [cytosol]. Transport of gncore  1, Golgi Apparatus, no gene assigned. Closed in the default model.
- glcnac-alpha-1,4-core 1 [cytosol] -> glcnac-alpha-1,4-core 1 [extracellular]. Extracellular Transport of gncore  1, no gene assigned. Closed in the default model.
- 4-hydroxyphenyllactate [cytosol] + H+ [cytosol] -> H+ [mitochondria] + 4-hydroxyphenyllactate [mitochondria]. Transport of 3-(4-Hydroxyphenyl)Lactate, Mitochondrial, no gene assigned. Closed in the default model.
- 3-hydroxyisobutyrate [mitochondria] -> 3-hydroxyisobutyrate [cytosol]. Transport of 3-Hydroxy-Isobutyrate, Mitochondrial, no gene assigned.
- 3-hydroxyisobutyrate [cytosol] <-> 3-hydroxyisobutyrate [extracellular]. Transport of 3-Hydroxy-2-Methylpropanoate, Diffusion (EC 3.1.1.4), no gene assigned.
- hydracrylate [cytosol] <-> hydracrylate [mitochondria]. Transport of 3-Hydroxypropionate, Mitochondrial, no gene assigned.
- N-acetyl-L-glutamate [cytosol] <-> N-acetyl-L-glutamate [mitochondria]. Transport of N-Acetyl-L-Glutamate, Mitochondrial (EC 6.2.1.2), no gene assigned.
- homoserine [mitochondria] -> homoserine [cytosol]. Transport of L-Homoserine, Mitochondrial, no gene assigned. Closed in the default model.
- PGP-CL pool [mitochondria] -> PGP-CL pool [cytosol]. Transport of Phosphatidyl Glycerol Phosphate, Mitochondrial (EC 6.2.1.2), no gene assigned. Closed in the default model.
- O-methylhippurate [cytosol] -> O-methylhippurate [extracellular]. Transport of O-Methylhippurate, Extracellular, no gene assigned. PMID 4436409. Closed in the default model.
- prostaglandin E2 [mitochondria] -> prostaglandin E2 [cytosol]. Transport of Prostaglandin E2, Mitochondrial, no gene assigned. Closed in the default model.
- lathosterol [cytosol] <-> lathosterol [endoplasmic reticulum]. Transport of 5Alpha-Cholest-7-En-3Beta-Ol, Endoplasmatic Reticulum, no gene assigned.
- PG-CL pool [mitochondria] -> PG-CL pool [cytosol]. Transport of Phosphatidylglycerol, Endoplasmatic Reticulum, no gene assigned. Closed in the default model.
- PG-CL pool [extracellular] <-> PG-CL pool [cytosol]. Phosphatidylglycerol Transport (EC 3.1.3.18), no gene assigned. PMID 2164460, 6290284.
- ATP [cytosol] + H2O [cytosol] + PG-CL pool [cytosol] -> ADP [cytosol] + H+ [cytosol] + Pi [cytosol] + PG-CL pool [extracellular]. Phosphatidylglycerol Transport by ABCa3, encoded by ABCA3. Closed in the default model.
- glycogenin G4G4 [cytosol] -> glycogenin G4G4 [extracellular]. Transport of Phosphorylase-Limit Dextrin, no gene assigned. Closed in the default model.
- 3alpha,7alpha-dihydroxy-5beta-cholestanate [cytosol] + ATP [cytosol] + H2O [cytosol] -> ADP [cytosol] + H+ [cytosol] + Pi [cytosol] + 3alpha,7alpha-dihydroxy-5beta-cholestanate [extracellular]. Transport of 3Alpha, 7Alpha-Dihydroxy-5Beta-Cholestanate, Active Transport, encoded by ABCB11 or ABCC3 or ABCC11. PMID 19498215. Closed in the default model.
- 3alpha,7alpha-dihydroxy-5beta-cholestanate [cytosol] + Na+ [cytosol] <-> Na+ [extracellular] + 3alpha,7alpha-dihydroxy-5beta-cholestanate [extracellular]. Transport of 3Alpha, 7Alpha-Dihydroxy-5Beta-Cholestanate, Sodium Symport, encoded by SLC10A1. PMID 19498215.
- 3alpha,7alpha,12alpha-trihydroxy-5beta-cholestanate [cytosol] + ATP [cytosol] + H2O [cytosol] -> ADP [cytosol] + H+ [cytosol] + Pi [cytosol] + 3alpha,7alpha,12alpha-trihydroxy-5beta-cholestanate [extracellular]. Transport of 3Alpha, 7Alpha, 12Alpha-Trihydroxy-5Beta-Cholestanoate, Active Transport, encoded by ABCB11 or ABCC3 or ABCC11. PMID 19498215. Closed in the default model.
- 3alpha,7alpha,12alpha-trihydroxy-5beta-cholestanate [cytosol] + Na+ [cytosol] <-> Na+ [extracellular] + 3alpha,7alpha,12alpha-trihydroxy-5beta-cholestanate [extracellular]. Transport of 3Alpha, 7Alpha, 12Alpha-Trihydroxy-5Beta-Cholestanoate, Sodium Symport, encoded by SLC10A1. PMID 19498215.
- 5beta-cholestane-3alpha,7alpha,26-triol [cytosol] + ATP [cytosol] + H2O [cytosol] -> ADP [cytosol] + H+ [cytosol] + Pi [cytosol] + 5beta-cholestane-3alpha,7alpha,26-triol [extracellular]. Transport of 5Beta-Cholestane-3Alpha, 7Alpha, 26-Triol, Active Transport, encoded by ABCB11 or ABCC3 or ABCC11. PMID 19498215. Closed in the default model.
- 5beta-cholestane-3alpha,7alpha,26-triol [cytosol] + Na+ [cytosol] -> Na+ [extracellular] + 5beta-cholestane-3alpha,7alpha,26-triol [extracellular]. Transport of 5Beta-Cholestane-3Alpha, 7Alpha, 26-Triol, Sodium Symport, encoded by SLC10A1. PMID 19498215. Closed in the default model.
- ATP [cytosol] + H2O [cytosol] + 7-Ketolithocholate [cytosol] -> ADP [cytosol] + H+ [cytosol] + Pi [cytosol] + 7-Ketolithocholate [extracellular]. Transport of 7-Ketolithocholate, Active Transport, encoded by ABCB11 or ABCC3 or ABCC11. PMID 19498215. Closed in the default model.
- Na+ [cytosol] + 7-Ketolithocholate [cytosol] <-> Na+ [extracellular] + 7-Ketolithocholate [extracellular]. Transport of 7-Ketolithocholate, Sodium Symport, encoded by SLC10A1. PMID 19498215.
- H+ [extracellular] + Glycylleucine [extracellular] -> H+ [cytosol] + Glycylleucine [cytosol]. Transport of Glycylleucine by the Apical Pept1 Amino Acid Transporters, encoded by SLC15A1. PMID 7858848, 14965252, 14977407, 10330047. Closed in the default model.
- H2O + Glycylleucine -> glycine + leucine in the cytosol. Hydrolysis of Glycylleucine, encoded by DPEP1 or CNDP2. PMID 4074331, 964683. Closed in the default model.
- H+ [extracellular] + phenylpyruvate [extracellular] <-> H+ [cytosol] + phenylpyruvate [cytosol]. Transport of Phenylpyruvate via Proton Symport, encoded by SLC16A7 or SLC16A3 or SLC16A1. PMID 4418160.
- H+ [mitochondria] + phenylpyruvate [mitochondria] <-> H+ [cytosol] + phenylpyruvate [cytosol]. Transport of Phenylpyruvate via Proton Symport, Mitochondrial, encoded by MPC1 and MPC2. PMID 22883228, 25748677.
- vanillylmandelate [cytosol] -> vanillylmandelate [extracellular]. Transport 3-Methoxy-4-Hydroxymandelate, Extracellular, no gene assigned. PMID 15317907.
- glyoxalate [cytosol] -> glyoxalate [extracellular]. Transport of Glyoxylate, Extracellular, no gene assigned. PMID 17055076, 23966945.
- 2-methylbutyrylglycine [mitochondria] -> 2-methylbutyrylglycine [cytosol]. 2-Methylbutyrylglycine Transport, Mitochondrial, no gene assigned. Closed in the default model.
- 3-methylcrotonoylglycine [mitochondria] -> 3-methylcrotonoylglycine [cytosol]. 3-Methyl-Crotonyl-Glycine Transport, Mitochondrial, no gene assigned. Closed in the default model.
- isovalerylglycine [mitochondria] -> isovalerylglycine [cytosol]. Isovalerylglycine Transport, Mitochondrial, no gene assigned.
- N-Acetyl-Tyrosine [mitochondria] -> N-Acetyl-Tyrosine [cytosol]. Transport of N-Acetyl-Tyrosine into Cytosol, no gene assigned. PMID 7705801, 2507878, 11005799. Closed in the default model.
- N-Acetyl-Tyrosine [cytosol] -> N-Acetyl-Tyrosine [extracellular]. Secretion of N-Acetyl-Tyrosine, no gene assigned. PMID 7705801, 2507878, 11005799. Closed in the default model.
- Succinylacetone [cytosol] -> Succinylacetone [extracellular]. Transport of Succinylacetone, no gene assigned.
- N-Acetylvanilalanine [mitochondria] -> N-Acetylvanilalanine [cytosol]. Transport of Acetyl-Vanilalanine, no gene assigned. Closed in the default model.
- N-Acetylvanilalanine [cytosol] -> N-Acetylvanilalanine [extracellular]. Secretion of Acetyl-Vanilalanine, no gene assigned. Closed in the default model.
- Vanil-Lactate [cytosol] -> Vanil-Lactate [extracellular]. Secretion of Vanil-Lactate, no gene assigned. Closed in the default model.
- 2-Hydroxy-3-Methyl-Valerate [cytosol] -> 2-Hydroxy-3-Methyl-Valerate [extracellular]. Transport of 2-Hydroxy-3-Methyl-Valerate, no gene assigned. Closed in the default model.
- 2-Hydroxy-Isovalerate [cytosol] <-> 2-Hydroxy-Isovalerate [extracellular]. Transport of 2-Hydroxy-Isovalerate, no gene assigned.
- 2-Methyl-3-Hydroxy-Butyrate [mitochondria] -> 2-Methyl-3-Hydroxy-Butyrate [cytosol]. Transport of 2-Methyl-3-Hydroxy-Butyrate, Mitochondrial, no gene assigned. Closed in the default model.
- 2-Methyl-3-Hydroxy-Butyrate [cytosol] -> 2-Methyl-3-Hydroxy-Butyrate [extracellular]. Transport of 2-Methyl-3-Hydroxy-Butyrate, Extracellular, no gene assigned. Closed in the default model.
- 2-Methyl-3-Oxo-Valerate [mitochondria] -> 2-Methyl-3-Oxo-Valerate [cytosol]. Transport of 2-Methyl-3-Oxo-Valerate, Mitochondrial, no gene assigned.
- 2-Methyl-3-Hydroxy-Valerate [cytosol] -> 2-Methyl-3-Hydroxy-Valerate [extracellular]. Transport of 2-Methyl-3-Hydroxy-Valerate, no gene assigned.
- 3-Hydroxy-3-Methyl-Glutarate [cytosol] -> 3-Hydroxy-3-Methyl-Glutarate [extracellular]. Transport of 3-Hydroxy-3-Methyl-Glutarate, no gene assigned.
- 3-Methyl-Glutaconate [mitochondria] -> 3-Methyl-Glutaconate [cytosol]. Transport of 3-Methyl-Glutaconate, Mitochondrial, no gene assigned. Closed in the default model.
- 3-Methyl-Glutaconate [cytosol] -> 3-Methyl-Glutaconate [extracellular]. Transport of 3-Methyl-Glutaconate, Extracellular, no gene assigned. Closed in the default model.
- 3-Methyl-Glutarate [cytosol] -> 3-Methyl-Glutarate [extracellular]. Transport of 3-Methyl-Glutarate, no gene assigned. Closed in the default model.
- Propionyl-Glycine [mitochondria] -> Propionyl-Glycine [cytosol]. Transport of Propionyl-Glycine, Mitochondrial, no gene assigned. Closed in the default model.
- Propionyl-Glycine [cytosol] -> Propionyl-Glycine [extracellular]. Transport of Propionyl-Glycine, Extracellular, no gene assigned. Closed in the default model.
- Mevalonate-Lactone [cytosol] -> Mevalonate-Lactone [extracellular]. Transport of Mevalonate-Lactone, no gene assigned. PMID 11522061. Closed in the default model.
- Tiglyl Glycine [mitochondria] -> Tiglyl Glycine [cytosol]. Transport of Tiglylglycine, Mitochondrial, no gene assigned. Closed in the default model.
- Tiglyl Glycine [cytosol] -> Tiglyl Glycine [extracellular]. Transport of Tiglylglycine, Extracellular, no gene assigned. Closed in the default model.
- 3-Hydroxy-Glutarate [mitochondria] -> 3-Hydroxy-Glutarate [cytosol]. Transport of 3-Hydroxy-Glutarate, Mitochondrial, no gene assigned. PMID 16573641, 18348873, 16111821.
- 3-Hydroxy-Glutarate [cytosol] -> 3-Hydroxy-Glutarate [extracellular]. Transport of 3-Hydroxy-Glutarate, Extracellular, no gene assigned. PMID 16573641, 18348873, 16111821. Closed in the default model.
- Glutaconate [mitochondria] -> Glutaconate [cytosol]. Transport of Glutaconate, Mitochondrial, no gene assigned. PMID 15922108. Closed in the default model.
- Glutaconate [cytosol] -> Glutaconate [extracellular]. Transport of Glutaconate, Extracellular, no gene assigned. PMID 15922108. Closed in the default model.
- 3-Hydroxyisovaleric Acid [mitochondria] -> 3-Hydroxyisovaleric Acid [cytosol]. Transport of 3-Hydroxy-Isovalerate, Mitochondrial, no gene assigned. PMID 4684367, 7116632. Closed in the default model.
- 3-Hydroxyisovaleric Acid [cytosol] -> 3-Hydroxyisovaleric Acid [extracellular]. Transport of 3-Hydroxy-Isovalerate, Extracellular, no gene assigned. PMID 4684367, 7116632. Closed in the default model.
- 3-Hydroxy-Adipate [peroxisome] -> 3-Hydroxy-Adipate [cytosol]. Transport of 3-Hydroxy-Adipate, Peroxisomal, no gene assigned. PMID 2739576. Closed in the default model.
- 3-Hydroxy-Adipate [cytosol] -> 3-Hydroxy-Adipate [extracellular]. Transport of 3-Hydroxy-Adipate, Extracellular, no gene assigned. PMID 2739576. Closed in the default model.
- 3-Hydroxy-Sebacic Acid [peroxisome] -> 3-Hydroxy-Sebacic Acid [cytosol]. Transportof 3-Hydroxy-Sebacic Acid, Peroxisomal, no gene assigned. PMID 8295400, 14708889, 1444166. Closed in the default model.
- 3-Hydroxy-Sebacic Acid [cytosol] -> 3-Hydroxy-Sebacic Acid [extracellular]. Transport of 3-Hydroxy-Sebacic Acid, Extracellular (EC 2.3.1.1), no gene assigned. PMID 8295400, 14708889, 1444166. Closed in the default model.
- 3-Hydoxy-Suberic Acid [peroxisome] -> 3-Hydoxy-Suberic Acid [cytosol]. Transport of 3-Hydoxy-Suberic Acid, Peroxisomal, no gene assigned. PMID 2001377. Closed in the default model.
- 3-Hydoxy-Suberic Acid [cytosol] -> 3-Hydoxy-Suberic Acid [extracellular]. Transport of 3-Hydoxy-Suberic Acid, Extracellular, no gene assigned. PMID 2001377. Closed in the default model.
- 5-Hydroxyhexanoic Acid [cytosol] -> 5-Hydroxyhexanoic Acid [extracellular]. Transport of 5-Hydroxy-Hexanoate, Extracellular (EC 2.6.1.2), no gene assigned. PMID 8371066. Closed in the default model.
- 7-Hydroxy-Octanoate [cytosol] -> 7-Hydroxy-Octanoate [extracellular]. Transport of 7-Hydroxy-Octanoate, Extracellular, no gene assigned. PMID 8799296, 2094705. Closed in the default model.
- Ethylmalonic Acid [cytosol] -> Ethylmalonic Acid [extracellular]. Transport of Ethylmalonic Acid, no gene assigned. PMID 500826, 8283379, 22133302, 8725270. Closed in the default model.
- Hexanoyl-Glycine [cytosol] -> Hexanoyl-Glycine [extracellular]. Transport of Hexanoyl-Glycine, no gene assigned. PMID 500826, 8283379, 22133302, 8725270. Closed in the default model.
- Methyl-Succinate [cytosol] -> Methyl-Succinate [extracellular]. Transport of Methyl-Succinate, no gene assigned. PMID 8799296, 2094705. Closed in the default model.
- Suberyl-Glycine [cytosol] -> Suberyl-Glycine [extracellular]. Transport of Suberyl-Glycine, no gene assigned. PMID 2775902, 947635. Closed in the default model.
- 4-Hydroxy-Butyrate [mitochondria] -> 4-Hydroxy-Butyrate [cytosol]. Transport of 4-Hydroxy-Butyrate, Mitochondrial, no gene assigned. PMID 9553943, 3126356.
- 4-Hydroxy-Butyrate [cytosol] -> 4-Hydroxy-Butyrate [extracellular]. Transport of 4-Hydroxy-Butyrate, Extracellular, no gene assigned. PMID 9553943, 3126356.
- 1-alkyl-2-lysoglycerol-3-phosphocholine [cytosol] + ATP [cytosol] + H2O [cytosol] -> 1-alkyl-2-lysoglycerol-3-phosphocholine [extracellular] + ADP [cytosol] + H+ [cytosol] + Pi [cytosol]. 1-Alkyl 2-Acylglycerol 3-Phosphocholine Transport (EC 3.6.3.44, 3.6.3.1), encoded by ABCB4 or ATP8B1 or ATP8B2 or ABCA1 or ATP10A. PMID 9070263, 11355874, 25947375. Closed in the default model.
- 2-acetyl-1-alkyl-sn-glycero-3-phosphocholine [cytosol] + ATP [cytosol] + H2O [cytosol] -> 2-acetyl-1-alkyl-sn-glycero-3-phosphocholine [extracellular] + ADP [cytosol] + H+ [cytosol] + Pi [cytosol]. Transport of 1-Alkyl 2-Acteylglycerol 3-Phosphocholine (EC 3.6.3.44, 3.6.3.1), encoded by ABCB4 or ATP8B1 or ATP8B2 or ABCA1 or ATP10A. PMID 9070263, 11355874, 25947375. Closed in the default model.
- SM pool [cytosol] -> SM pool [extracellular]. Transport of Sphingomyeline, no gene assigned. Closed in the default model.
- ATP [cytosol] + digalactosylceramidesulfate [cytosol] + H2O [cytosol] -> ADP [cytosol] + digalactosylceramidesulfate [extracellular] + H+ [cytosol] + Pi [cytosol]. Extracellular Transport of Digalactosylceramidesulfate, Active Transport (EC 3.6.3.44), encoded by ABCB1 or ABCC1. Closed in the default model.
- ATP [cytosol] + H2O [cytosol] + SM pool [cytosol] -> ADP [cytosol] + H+ [cytosol] + Pi [cytosol] + SM pool [extracellular]. Extracellular Transport of Sphingomyeline, Active Transport (EC 3.6.3.44), encoded by ABCB1 or ABCC1. Closed in the default model.
- 2-Hydroxy-Glutarate [cytosol] -> 2-Hydroxy-Glutarate [extracellular]. Transport of 2-Hydroxy-Glutarate, Extracellular, no gene assigned. PMID 16573641. Closed in the default model.
- Glutarate [cytosol] -> Glutarate [extracellular]. Transport of Glutarate, Extracellular, no gene assigned. Closed in the default model.
- 7Z,10Z-Hexadecadienoic Acid [mitochondria] + H+ [inner mitochondria] -> H+ [mitochondria] + 7Z,10Z-Hexadecadienoic Acid [cytosol]. Transport of 7Z, 10Z-Hexadecadienoic Acid into Cytosol, encoded by UCP1. PMID 20388489, 18628202, 11446442, 10428973. Closed in the default model.
- ATP [cytosol] + H2O [cytosol] + 7Z,10Z-Hexadecadienoic Acid [cytosol] -> ADP [cytosol] + H+ [cytosol] + Pi [cytosol] + 7Z,10Z-Hexadecadienoic Acid [extracellular]. Transport of 7Z, 10Z-Hexadecadienoic Acid into Extracellular Space, no gene assigned. PMID 24653705, 9831619, 5555776, 23104810. Closed in the default model.
- (Z,Z,Z)-7,10,13-Hexadecatrienoic Acid [mitochondria] + H+ [inner mitochondria] -> H+ [mitochondria] + (Z,Z,Z)-7,10,13-Hexadecatrienoic Acid [cytosol]. Transport of 7, 10, 13-Hexadecatrienoic Acid into Cytosol, encoded by UCP1. PMID 20388489, 18628202, 11446442, 10428973. Closed in the default model.
- ATP [cytosol] + H2O [cytosol] + (Z,Z,Z)-7,10,13-Hexadecatrienoic Acid [cytosol] -> ADP [cytosol] + H+ [cytosol] + Pi [cytosol] + (Z,Z,Z)-7,10,13-Hexadecatrienoic Acid [extracellular]. Transport of 7, 10, 13-Hexadecatrienoic Acid into Extracellular Space, no gene assigned. PMID 24653705, 9831619, 5555776, 23104810. Closed in the default model.
- Trans-Delta-2-Heptadecanoic Acid [mitochondria] + H+ [inner mitochondria] -> H+ [mitochondria] + Trans-Delta-2-Heptadecanoic Acid [cytosol]. Transport of Trans-Delta-2-Heptadecanoic Acid, Mitochondrial, encoded by UCP1. PMID 20388489, 18628202, 11446442, 10428973. Closed in the default model.
- ATP [cytosol] + H2O [cytosol] + Trans-Delta-2-Heptadecanoic Acid [cytosol] -> ADP [cytosol] + H+ [cytosol] + Pi [cytosol] + Trans-Delta-2-Heptadecanoic Acid [extracellular]. Transport of Trans-Delta-2-Heptadecanoic Acid, Extracellular, no gene assigned. PMID 24653705, 9831619, 5555776, 23104810. Closed in the default model.
- ATP [cytosol] + H2O [cytosol] + Trans,Cis,Cis-2,11,14-Eicosatrienoic Acid [cytosol] -> ADP [cytosol] + H+ [cytosol] + Pi [cytosol] + Trans,Cis,Cis-2,11,14-Eicosatrienoic Acid [extracellular]. Transport of Trans, Cis, Cis-2, 11, 14-Eicosatrienoic Acid, no gene assigned. Closed in the default model.
- 5,8,11,14,17-Eicosapentenoic Acid [mitochondria] + H+ [inner mitochondria] -> H+ [mitochondria] + 5,8,11,14,17-Eicosapentenoic Acid [cytosol]. Transport of 5, 8, 11, 14, 17-Eicosapentenoic Acid, Mitochondrial, encoded by UCP1. PMID 20388489, 18628202, 11446442, 10428973. Closed in the default model.
- ATP [cytosol] + H2O [cytosol] + 5,8,11,14,17-Eicosapentenoic Acid [cytosol] -> ADP [cytosol] + H+ [cytosol] + Pi [cytosol] + 5,8,11,14,17-Eicosapentenoic Acid [extracellular]. Transport of 5, 8, 11, 14, 17-Eicosapentenoic Acid, Extracellular Space, no gene assigned. PMID 24653705, 9831619, 5555776, 23104810. Closed in the default model.
- 4-androstene-3,17-dione [cytosol] + ATP [cytosol] + H2O [cytosol] -> ADP [cytosol] + H+ [cytosol] + Pi [cytosol] + 4-androstene-3,17-dione [extracellular]. Transport of Androst-4-Ene-3, 17-Dione, Extracellular, encoded by ABCB1. PMID 15290871.
- 5alpha-androstane-3alpha,17beta-diol [cytosol] + ATP [cytosol] + H2O [cytosol] -> ADP [cytosol] + H+ [cytosol] + Pi [cytosol] + 5alpha-androstane-3alpha,17beta-diol [extracellular]. Transport of 5Alpha-Androstane-3Alpha, 17Beta-Diol, Extracellular, encoded by ABCB1. PMID 15290871.
- 2-hydroxyestradiol-17beta [cytosol] + ATP [cytosol] + H2O [cytosol] -> ADP [cytosol] + H+ [cytosol] + Pi [cytosol] + 2-hydroxyestradiol-17beta [extracellular]. Transport of 2-Hydroxyestradiol-17Beta, Extracellular, encoded by ABCB1. PMID 15290871. Closed in the default model.
- 2-methoxyestrone [cytosol] + ATP [cytosol] + H2O [cytosol] -> ADP [cytosol] + H+ [cytosol] + Pi [cytosol] + 2-methoxyestrone [extracellular]. Transport of 2-Methoxyestrone, Extracellular, encoded by ABCB1. PMID 15290871. Closed in the default model.
- 2-methoxyestradiol-17beta [cytosol] + ATP [cytosol] + H2O [cytosol] -> ADP [cytosol] + H+ [cytosol] + Pi [cytosol] + 2-methoxyestradiol-17beta [extracellular]. Transport of 2-Methoxyestradiol-17Beta, Extracellular, encoded by ABCB1. PMID 15290871.
- 21-hydroxyallopregnanolone [cytosol] + ATP [cytosol] + H2O [cytosol] -> ADP [cytosol] + H+ [cytosol] + Pi [cytosol] + 21-hydroxyallopregnanolone [extracellular]. Transport of 21-Hydroxyallopregnanolone, Extracellular, encoded by ABCB1. PMID 15290871.
- 11-deoxycortisol [cytosol] + ATP [cytosol] + H2O [cytosol] -> ADP [cytosol] + H+ [cytosol] + Pi [cytosol] + 11-deoxycortisol [extracellular]. Transport of 11-Deoxycortisol, Extracellular, encoded by ABCB1. PMID 15290871.
- 11-deoxycorticosterone [cytosol] + ATP [cytosol] + H2O [cytosol] -> ADP [cytosol] + H+ [cytosol] + Pi [cytosol] + 11-deoxycorticosterone [extracellular]. Transport of 11-Deoxycorticosterone, Extracellular, encoded by ABCB1. PMID 15290871.
- ATP [cytosol] + H2O [cytosol] + pregnenolone [cytosol] -> ADP [cytosol] + H+ [cytosol] + Pi [cytosol] + pregnenolone [extracellular]. Transport of Pregnenolone, Extracellular, encoded by ABCB1. PMID 15290871.
- allopregnanolone [cytosol] + ATP [cytosol] + H2O [cytosol] -> ADP [cytosol] + H+ [cytosol] + Pi [cytosol] + allopregnanolone [extracellular]. Transport of Allopregnanolone, Extracellular, encoded by ABCB1. PMID 15290871.
- 17alpha-hydroxyprogesterone [cytosol] + ATP [cytosol] + H2O [cytosol] -> ADP [cytosol] + H+ [cytosol] + Pi [cytosol] + 17alpha-hydroxyprogesterone [extracellular]. Transport of 17Alpha-Hydroxyprogesterone, Extracellular, encoded by ABCB1. PMID 15290871.
- 17alpha-hydroxypregnenolone [cytosol] + ATP [cytosol] + H2O [cytosol] -> ADP [cytosol] + H+ [cytosol] + Pi [cytosol] + 17alpha-hydroxypregnenolone [extracellular]. Transport of 17Alpha-Hydroxypregnenolone, Extracellular, encoded by ABCB1. PMID 15290871.
- 5alpha-pregnane-3,20-dione [cytosol] + ATP [cytosol] + H2O [cytosol] -> ADP [cytosol] + H+ [cytosol] + Pi [cytosol] + 5alpha-pregnane-3,20-dione [extracellular]. Transport of 5Alpha-Pregnane-3, 20-Dione, Extracellular, encoded by ABCB1. PMID 15290871.
- ATP [cytosol] + H2O [cytosol] + pregnenolone sulfate [cytosol] -> ADP [cytosol] + H+ [cytosol] + Pi [cytosol] + pregnenolone sulfate [extracellular]. Transport of Pregnenolone Sulfate, Extracellular, encoded by ABCB1. PMID 15290871.
- 17alpha-hydroxypregnenolone sulfate [cytosol] + ATP [cytosol] + H2O [cytosol] -> ADP [cytosol] + H+ [cytosol] + Pi [cytosol] + 17alpha-hydroxypregnenolone sulfate [extracellular]. Transport of 17Alpha-Hydroxypregnenolone Sulfate, Extracellular, encoded by ABCB1. PMID 15290871.
- 4-hydroxy-2-nonenal [cytosol] + ATP [cytosol] + H2O [cytosol] -> ADP [cytosol] + H+ [cytosol] + Pi [cytosol] + 4-hydroxy-2-nonenal [extracellular]. Transport (ATP-Dependent) into Extracellular Space (EC 3.6.3.44), encoded by ABCC1. PMID 17121932.
- D-glucarate [extracellular] -> D-glucarate [cytosol]. Transport by Glut-5 Transporter into Extracellular Space, encoded by SLC2A5. PMID 23084044. Closed in the default model.
- 2-hydroxyphenylacetate [cytosol] + H+ [cytosol] <-> H+ [extracellular] + 2-hydroxyphenylacetate [extracellular]. 2-Hydroxyphenylacetate Proton Symport, Cytosol (EC 3.6.3.44), encoded by SLC16A1. PMID 15686408.
- N8-acetylspermidine [cytosol] <-> N8-acetylspermidine [extracellular]. N (8)-Acetylspermidinium Transport, Cytosol, encoded by SLC22A1. PMID 23851697.
- N-methylhistamine [cytosol] -> N-methylhistamine [extracellular]. Facilitated Diffusion Through Uniport Oct1 into Extracellular Space (EC 3.6.3.44), encoded by SLC22A3. PMID 12883891, 16648665. Closed in the default model.
- N-methylsalsolinol [cytosol] -> N-methylsalsolinol [extracellular]. Facilitated Diffusion Through Uniport Oct2 into Extracellular Space, encoded by SLC22A2. PMID 17460754. Closed in the default model.
- salsolinol [cytosol] <-> salsolinol [extracellular]. Facilitated Diffusion Through Uniport Oct2 into Extracellular Space (EC 3.6.3.44), encoded by SLC22A2. PMID 17460754.
- H+ [extracellular] + 2-oxobutyrate [extracellular] <-> 2-oxobutyrate [cytosol] + H+ [cytosol]. Transport by Monocarboxylate Transporter-2 into Extracellular Space, encoded by SLC16A7. PMID 9786900, 17502341.
- 2-oxobutyrate [cytosol] + H+ [cytosol] -> 2-oxobutyrate [mitochondria] + H+ [mitochondria]. MAR05348, encoded by SLC16A8 or SLC16A6 or SLC16A7 or SLC16A3 or SLC16A1 or SLC16A4 or SLC16A5. PMID 12107270, 12739169, 12829793, 17245649, 18375207, 8476015, 8557697, 9786900.
- 2-oxobutyrate [mitochondria] + H+ [inner mitochondria] -> 2-oxobutyrate [cytosol] + H+ [mitochondria]. MAR05349, encoded by SLC16A8 or SLC16A6 or SLC16A7 or SLC16A3 or SLC16A1 or SLC16A4 or SLC16A5. PMID 17603022, 6240978, 7876265. Closed in the default model.
- ATP [cytosol] + H2O [cytosol] + protoporphyrin [cytosol] -> ADP [cytosol] + H+ [cytosol] + Pi [cytosol] + protoporphyrin [extracellular]. Transport by ABCg2 into Extracellular Space (EC 3.6.3.44), encoded by ABCG2. PMID 20705604.
- H+ [cytosol] + tyramine [cytosol] <-> H+ [extracellular] + tyramine [extracellular]. Tyraminium Proton Symport, Cytosol (EC 3.6.3.44), encoded by SLC29A4. PMID 16099839.
- H+ [cytosol] + tryptamine [cytosol] -> H+ [extracellular] + tryptamine [extracellular]. Tryptaminium Transport, Cytosol, encoded by SLC29A4. PMID 16099839, 22396231. Closed in the default model.
- H+ [cytosol] + N-methylsalsolinol [cytosol] -> H+ [extracellular] + N-methylsalsolinol [extracellular]. Transport by Pmat Transporter into Extracellular Space (EC 3.6.3.44), encoded by SLC29A4. PMID 26376205. Closed in the default model.
- Na+ [extracellular] + selenomethionine [extracellular] -> Na+ [cytosol] + selenomethionine [cytosol]. Transport in via Sodium Symport into Extracellular Space, encoded by (CLTRN and SLC6A19) or (ACE2 and SLC6A19) or SLC38A1 or SLC38A2 or SLC22A5 or SLC6A14. PMID 2723818. Closed in the default model.
- selenomethionine [extracellular] <-> selenomethionine [cytosol]. Assumed Passive Diffusion into Extracellular Space, no gene assigned.
- 5(S)-HEPE [cytosol] + ATP [cytosol] + H2O [cytosol] -> ADP [cytosol] + H+ [cytosol] + Pi [cytosol] + 5(S)-HEPE [extracellular]. Transport (ATP-Dependent) into Extracellular Space, encoded by ABCC1 or ABCC4. PMID 18353444, 23945567.
- 5,15-DiHETE [cytosol] + ATP [cytosol] + H2O [cytosol] -> ADP [cytosol] + H+ [cytosol] + Pi [cytosol] + 5,15-DiHETE [extracellular]. Transport (ATP-Dependent) into Extracellular Space (EC 3.6.3.44), encoded by ABCC1 or ABCC4. PMID 18353444, 23945567.
- 15-deoxy-prostaglandin J2 [cytosol] + ATP [cytosol] + H2O [cytosol] -> ADP [cytosol] + H+ [cytosol] + Pi [cytosol] + 15-deoxy-prostaglandin J2 [extracellular]. Transport (ATP-Dependent) into Extracellular Space, encoded by ABCC1 or ABCC4. PMID 12835412, 18353444. Closed in the default model.
- 11-dehydro-thromboxane B2 [cytosol] + ATP [cytosol] + H2O [cytosol] -> ADP [cytosol] + H+ [cytosol] + Pi [cytosol] + 11-dehydro-thromboxane B2 [extracellular]. Transport (ATP-Dependent) into Extracellular Space (EC 3.6.3.44), encoded by ABCC1 or ABCC4. PMID 12835412, 18353444.
- quinonoid dihydrobiopterin [extracellular] <-> quinonoid dihydrobiopterin [cytosol]. Transport by Ent1/Ent2 into Extracellular Space, encoded by SLC29A1 or SLC29A2. PMID 20956085.
- ATP [cytosol] + H2O [cytosol] + sphingosine-1-phosphate [cytosol] -> ADP [cytosol] + H+ [cytosol] + Pi [cytosol] + sphingosine-1-phosphate [extracellular]. Export Mediated by ATP Binding Cassette (ABC) Transporters (EC 3.6.3.44), encoded by ABCC1 or ABCA1. Closed in the default model.
- tyramine [cytosol] -> tyramine [extracellular]. Tyraminium Transport, Cytosol (EC 3.6.3.44), encoded by SLC22A2 or SLC22A3 or SLC22A1. PMID 16722235. Closed in the default model.
- 1,3-diaminopropane [cytosol] <-> 1,3-diaminopropane [extracellular]. Facilitated Diffusion Through Uniport Octs Transporters into Extracellular Space, encoded by SLC22A2 or SLC22A3 or SLC22A1. PMID 23458604, 21128598.
- 3,4-dihydroxyphenylacetate [cytosol] <-> 3,4-dihydroxyphenylacetate [extracellular]. (3, 4-Dihydroxyphenyl)Acetate (Dopac) Transport, Cytosol, encoded by SLC22A8 or SLC22A6. PMID 14737013.
- 3,4-dihydroxymandelate [cytosol] <-> 3,4-dihydroxymandelate [extracellular]. 3, 4-Dihydroxymandelate Transport, Cytosol, encoded by SLC22A8 or SLC22A6. PMID 14737013.
- 5-methoxytryptophol [cytosol] <-> 5-methoxytryptophol [extracellular]. 5-Methoxytryptophol Transport, Cytosol, encoded by SLC22A8 or SLC22A6. PMID 14737013.
- isobutyrylglycine [mitochondria] -> isobutyrylglycine [cytosol]. Transport of Isobutyrylglycine into Cytosol, no gene assigned. PMID 20836999. Closed in the default model.
- isobutyrylglycine [cytosol] -> isobutyrylglycine [extracellular]. Transport of Isobutyrylglycine into Extracellular Space (EC 3.1.2.2), no gene assigned. PMID 20836999. Closed in the default model.
- N-acetyl-L-cysteine [mitochondria] <-> N-acetyl-L-cysteine [cytosol]. Transport of N-Acetyl-L-Cysteine into Cytosol, no gene assigned.
- N-acetyl-L-cysteine [cytosol] <-> N-acetyl-L-cysteine [extracellular]. Transport of N-Acetyl-L-Cysteine into Extracellular Space, no gene assigned.
- 4-coumarate [mitochondria] -> 4-coumarate [cytosol]. Transport of Trans-4-Coumarate, Mitochondrial, no gene assigned. Closed in the default model.
- 4-hydroxybenzoate [cytosol] -> 4-hydroxybenzoate [extracellular]. Transport of 4-Hydroxybenzoate, Extracellular Space, no gene assigned.
- succinate semialdehyde [mitochondria] -> succinate semialdehyde [cytosol]. Transport of Succinic Semialdehyde, Mitochondrial, no gene assigned. Closed in the default model.
- succinate semialdehyde [cytosol] -> succinate semialdehyde [extracellular]. Transport of Succinic Semialdehyde, Extracellular Space (EC 3.1.2.2), no gene assigned. Closed in the default model.
- 15(R)-HEPE [endoplasmic reticulum] + ATP [endoplasmic reticulum] + H2O [endoplasmic reticulum] -> 15(R)-HEPE [cytosol] + ADP [endoplasmic reticulum] + H+ [endoplasmic reticulum] + Pi [endoplasmic reticulum]. Transport of 15(R)-HEPE, Endoplasmatic Reticulum, Active Transport, no gene assigned. PMID 24653705, 9831619, 5555776, 23104810. Closed in the default model.
- 15(R)-HEPE [cytosol] + ATP [cytosol] + H2O [cytosol] -> ADP [cytosol] + H+ [cytosol] + Pi [cytosol] + 15(R)-HEPE [extracellular]. Transport of 15(R)-HEPE, Extracellular Space, Active Transport (EC 3.1.2.2), no gene assigned. PMID 24653705, 9831619, 5555776, 23104810.
- ecgonine-methyl ester [endoplasmic reticulum] <-> ecgonine-methyl ester [cytosol]. Transport of Succinic Semialdehyde, Mitochondrial, no gene assigned.
- ecgonine-methyl ester [cytosol] <-> ecgonine-methyl ester [extracellular]. Transport of Succinic Semialdehyde, Extracellular Space, no gene assigned.
- 12-hydroxy-arachidonate [endoplasmic reticulum] + ATP [endoplasmic reticulum] + H2O [endoplasmic reticulum] -> ADP [endoplasmic reticulum] + H+ [endoplasmic reticulum] + Pi [endoplasmic reticulum] + 12-hydroxy-arachidonate [cytosol]. Transport of 12 Hydroxy Arachidonic Acid, Endoplasmatic Reticulum, Active Transport, no gene assigned. PMID 9831619, 5555776, 23104810.
- ATP [cytosol] + H2O [cytosol] + 12-hydroxy-arachidonate [cytosol] -> ADP [cytosol] + H+ [cytosol] + Pi [cytosol] + 12-hydroxy-arachidonate [extracellular]. Transport of 12 Hydroxy Arachidonic Acid, Extracellular Space, Active Transport, no gene assigned. PMID 9831619, 5555776, 23104810.
- 18-hydroxy-arachidonate [endoplasmic reticulum] + ATP [endoplasmic reticulum] + H2O [endoplasmic reticulum] -> ADP [endoplasmic reticulum] + H+ [endoplasmic reticulum] + Pi [endoplasmic reticulum] + 18-hydroxy-arachidonate [cytosol]. Transport of 18 Hydroxy Arachidonic Acid, Endoplasmatic Reticulum, Active Transport, no gene assigned. PMID 9831619, 5555776, 23104810.
- ATP [cytosol] + H2O [cytosol] + 18-hydroxy-arachidonate [cytosol] -> ADP [cytosol] + H+ [cytosol] + Pi [cytosol] + 18-hydroxy-arachidonate [extracellular]. Transport of 18 Hydroxy Arachidonic Acid, Extracellular Space, Active Transport, no gene assigned. PMID 9831619, 5555776, 23104810.
- squalene [endoplasmic reticulum] -> squalene [cytosol]. Transport of Squalene, Endoplasmatic Reticulum, within Chylomicron, no gene assigned. PMID 10998465. Closed in the default model.
- squalene [cytosol] -> squalene [extracellular]. Transport of Squalene, Extracellular Space, within Chylomicron, no gene assigned. PMID 10998465.
- 5-guanidino-2-oxopentanoate [peroxisome] <-> 5-guanidino-2-oxopentanoate [cytosol]. Transport of 5-Guanidino-2-Oxopentanoic Acid, Peroxisomal, no gene assigned.
- 5-guanidino-2-oxopentanoate [cytosol] <-> 5-guanidino-2-oxopentanoate [extracellular]. Transport of 5-Guanidino-2-Oxopentanoic Acid, Extracellular, no gene assigned.
- ATP [cytosol] + dehydroepiandrosterone [cytosol] + H2O [cytosol] -> ADP [cytosol] + H+ [cytosol] + Pi [cytosol] + dehydroepiandrosterone [extracellular]. Transport of 3Beta-Hydroxyandrost-5-En-17-One, no gene assigned. PMID 15448171.
- 16alpha-hydroxydehydroepiandrosterone [endoplasmic reticulum] + ATP [cytosol] + H2O [cytosol] -> ADP [cytosol] + H+ [cytosol] + Pi [cytosol] + 16alpha-hydroxydehydroepiandrosterone [cytosol]. Transport of 16Alpha-Hydroxydehydroepiandrosterone, Endoplasmatic Reticulum, no gene assigned. PMID 15290871. Closed in the default model.
- ATP [cytosol] + H2O [cytosol] + 16alpha-hydroxydehydroepiandrosterone [cytosol] -> ADP [cytosol] + H+ [cytosol] + Pi [cytosol] + 16alpha-hydroxydehydroepiandrosterone [extracellular]. Transport of 16Alpha-Hydroxydehydroepiandrosterone, Extracellular, encoded by ABCB1. PMID 15290871. Closed in the default model.
- 5alpha-androstane-3,17-dione [endoplasmic reticulum] + ATP [cytosol] + H2O [cytosol] -> 5alpha-androstane-3,17-dione [cytosol] + ADP [cytosol] + H+ [cytosol] + Pi [cytosol]. Transport of 5Alpha-Androstane-3, 17-Dione, Endoplasmatic Reticulum, no gene assigned. PMID 15290871. Closed in the default model.
- 5alpha-androstane-3,17-dione [cytosol] + ATP [cytosol] + H2O [cytosol] -> ADP [cytosol] + H+ [cytosol] + Pi [cytosol] + 5alpha-androstane-3,17-dione [extracellular]. Transport of 5Alpha-Androstane-3, 17-Dione, Extracellular, encoded by ABCB1. PMID 15290871.
- ATP [cytosol] + estrone [cytosol] + H2O [cytosol] -> ADP [cytosol] + H+ [cytosol] + Pi [cytosol] + estrone [extracellular]. Transport of Estrone, Extracellular, no gene assigned. PMID 15290871, 11105986.
- 2-hydroxyestrone [cytosol] + ATP [cytosol] + H2O [cytosol] -> ADP [cytosol] + H+ [cytosol] + Pi [cytosol] + 2-hydroxyestrone [extracellular]. Transport of 2-Hydroxyestrone, Extracellular, no gene assigned. PMID 15290871, 11105986.

Subsystem: Transport reactions